# Metabolic pathways - Dactylosporangium fulvum (part 6 of 9)
KEGG pathway dfu01100
Organism: Dactylosporangium fulvum (Prokaryotes > Bacteria > Actinomycetota > Dactylosporangium)
Genes are placed on KEGG's reference pathway by orthology. The organism may not use every step.

Further reactions
- Pyruvate <=> L-Alanine. L-Alanine + 2-Oxoglutarate <=> Pyruvate + L-Glutamate (R00258, EC 2.6.1.2). Catalysed by alanine-synthesizing transaminase: Dfulv_17635.
- Tetracenomycin F2 <=> Tetracenomycin F1. Tetracenomycin F2 <=> Tetracenomycin F1 + H2O (R06699, EC 4.2.1.154). Catalysed by tetracenomycin F2 cyclase: Dfulv_18380.
- cis-2,3-Dihydro-2,3-dihydroxybiphenyl <=> Biphenyl-2,3-diol. cis-2,3-Dihydro-2,3-dihydroxybiphenyl + NAD+ <=> Biphenyl-2,3-diol + NADH + H+ (R05239, EC 1.3.1.56). Catalysed by cis-2,3-dihydrobiphenyl-2,3-diol dehydrogenase: hcaB (Dfulv_20790).
- cis-2,3-Dihydro-2,3-dihydroxy-4'-chlorobiphenyl <=> 2,3-Dihydroxy-4'-chlorobiphenyl. cis-2,3-Dihydro-2,3-dihydroxy-4'-chlorobiphenyl + NAD+ <=> 2,3-Dihydroxy-4'-chlorobiphenyl + NADH + H+ (R05241, EC 1.3.1.56). Catalysed by cis-2,3-dihydrobiphenyl-2,3-diol dehydrogenase: hcaB.
- 5,10-Methylenetetrahydromethanopterin <=> 5-Methyl-5,6,7,8-tetrahydromethanopterin. 5,10-Methylenetetrahydromethanopterin + Reduced coenzyme F420 <=> 5-Methyl-5,6,7,8-tetrahydromethanopterin + Coenzyme F420 (R04464, EC 1.5.98.2). Catalysed by 5,10-methylenetetrahydromethanopterin reductase: Dfulv_27640, Dfulv_32255.
- N-Acetyl-L-citrulline <=> L-Citrulline. N-Acetyl-L-citrulline + H2O <=> Acetate + L-Citrulline (R09107, EC 3.5.1.16). Catalysed by acetylornithine deacetylase: Dfulv_11640.
- Indoleglycerol phosphate <=> Indole. Indoleglycerol phosphate <=> Indole + D-Glyceraldehyde 3-phosphate (R02340, EC 4.2.1.20). Catalysed by tryptophan synthase alpha chain: trpA; tryptophan synthase beta chain: trpB; tryptophan synthase beta chain: Dfulv_19945.
- D-4'-Phosphopantothenate <=> (R)-4'-Phosphopantothenoyl-L-cysteine. CTP + D-4'-Phosphopantothenate + L-Cysteine <=> CMP + Diphosphate + (R)-4'-Phosphopantothenoyl-L-cysteine (R04231, EC 6.3.2.5). Catalysed by phosphopantothenoylcysteine decarboxylase / phosphopantothenate---cysteine ligase: coaBC (Dfulv_36905).
- (R)-4'-Phosphopantothenoyl-L-cysteine <=> Pantetheine 4'-phosphate. (R)-4'-Phosphopantothenoyl-L-cysteine <=> Pantetheine 4'-phosphate + CO2 (R03269, EC 4.1.1.36). Catalysed by phosphopantothenoylcysteine decarboxylase / phosphopantothenate---cysteine ligase: coaBC.
- Pantetheine 4'-phosphate <=> Dephospho-CoA. ATP + Pantetheine 4'-phosphate <=> Diphosphate + Dephospho-CoA (R03035, EC 2.7.7.3). Catalysed by pantetheine-phosphate adenylyltransferase: coaD (Dfulv_07600).
- Acetate <=> Acetyl-CoA. ATP + Acetate + CoA <=> AMP + Diphosphate + Acetyl-CoA (R00235, EC 6.2.1.1). Catalysed by acetyl-CoA synthetase: acs (Dfulv_01165).
- 2-Aminomuconate semialdehyde <=> 2-Aminomuconate. 2-Aminomuconate semialdehyde + NAD+ + H2O <=> 2-Aminomuconate + H+ + NADH (R03889, EC 1.2.1.32). Catalysed by aminomuconate-semialdehyde/2-hydroxymuconate-6-semialdehyde dehydrogenase: Dfulv_27735.
- 5,10-Methylenetetrahydrofolate <=> 5-Methyltetrahydrofolate. 5-Methyltetrahydrofolate + NAD+ <=> 5,10-Methylenetetrahydrofolate + NADH + H+ (R07168, EC 1.5.1.54). Catalysed by methylenetetrahydrofolate reductase (NADH): metF (Dfulv_39200).
- 2-Oxo-3-hydroxy-4-phosphobutanoate <=> O-Phospho-4-hydroxy-L-threonine. O-Phospho-4-hydroxy-L-threonine + 2-Oxoglutarate <=> 2-Oxo-3-hydroxy-4-phosphobutanoate + L-Glutamate (R05085, EC 2.6.1.52). Catalysed by phosphoserine aminotransferase: serC.
- Pyridoxine phosphate <=> Pyridoxal phosphate. Pyridoxine phosphate + Oxygen <=> Hydrogen peroxide + Pyridoxal phosphate (R00278, EC 1.4.3.5). Catalysed by pyridoxamine 5'-phosphate oxidase: pdxH (Dfulv_45630), Dfulv_46110.
- L-4-Hydroxyphenylglycine + L-Arginine + L-Serine <=> Nocardicin G. 5 ATP + 3 L-4-Hydroxyphenylglycine + L-Arginine + L-Serine + H2O <=> 5 AMP + 5 Diphosphate + Nocardicin G + L-4-Hydroxyphenylglycyl-L-arginine (R10880). Catalysed by MbtH protein: Dfulv_29160, Dfulv_33850, Dfulv_34145.
- D-Galactonate <=> 2-Dehydro-3-deoxy-D-galactonate. D-Galactonate <=> 2-Dehydro-3-deoxy-D-galactonate + H2O (R03033, EC 4.2.1.6). Catalysed by galactonate dehydratase: dgoD (Dfulv_02045), dgoD (Dfulv_19825).
- 2-[(L-Alanin-3-ylcarbamoyl)methyl]-2-hydroxybutanedioate <=> 2-[(2-Aminoethylcarbamoyl)methyl]-2-hydroxybutanedioate. 2-[(L-Alanin-3-ylcarbamoyl)methyl]-2-hydroxybutanedioate <=> 2-[(2-Aminoethylcarbamoyl)methyl]-2-hydroxybutanedioate + CO2 (R12309, EC 4.1.1.117). Catalysed by 2-[(L-alanin-3-ylcarbamoyl)methyl]-2-hydroxybutanedioate decarboxylase: Dfulv_25325.
- Thiamin monophosphate <=> Thiamine. Thiamin monophosphate + H2O <=> Thiamine + Orthophosphate (R02135, EC 3.1.3.100). Catalysed by ribosome biogenesis GTPase / thiamine phosphate phosphatase: rsgA (Dfulv_05815), rsgA (Dfulv_09495).
- 2-trans,6-trans-Farnesal <=> Farnesoic acid. 2-trans,6-trans-Farnesal + NAD+ + H2O <=> Farnesoic acid + NADH + H+ (R08146, EC 1.2.1.3). Catalysed by aldehyde dehydrogenase (NAD+): Dfulv_05140, Dfulv_23300, Dfulv_37525.
- L-Threonine <=> 2-Oxobutanoate. L-Threonine <=> 2-Oxobutanoate + Ammonia (R00996, EC 4.3.1.19). Catalysed by threonine dehydratase: Dfulv_10510, Dfulv_17595, ilvA, Dfulv_46855.
- (Gal)1 (GlcNAc)2 (S)1 <=> (Gal)1 (GlcNAc)1 (S)1. G13074 + H2O <=> G01391 + N-Acetyl-D-glucosamine (R07809, EC 3.2.1.52). Catalysed by hexosaminidase: Dfulv_20540.
- (Gal)1 (GlcNAc)2 (S)2 <=> (Gal)1 (GlcNAc)1 (S)1. G13073 + H2O <=> G01391 + N-Acetyl-D-glucosamine 6-sulfate (R07810, EC 3.2.1.52). Catalysed by hexosaminidase: Dfulv_20540.
- L-Cystathionine <=> L-Cysteine. L-Cystathionine + H2O <=> L-Cysteine + Ammonia + 2-Oxobutanoate (R01001, EC 4.4.1.1). Catalysed by cystathionine gamma-lyase: Dfulv_07545, Dfulv_25735.
- 3-(1-Carboxyvinyloxy)anthranilate <=> 3,4-Dihydro-2-methylene-3-oxo-2H-1,4-benzoxazine-5-carboxylate (R11362). Catalysed by benzoxazolinate moiety biosynthesis protein SgcD5: Dfulv_33790.
- Very-long-chain acyl-CoA <=> Very-long-chain alpha-carboxyacyl-CoA. ATP + Very-long-chain acyl-CoA + HCO3- <=> ADP + Orthophosphate + Very-long-chain alpha-carboxyacyl-CoA (R13256, EC 6.4.1.-). Catalysed by acetyl-CoA/propionyl-CoA/long-chain acyl-CoA carboxylase, biotin carboxylase, biotin carboxyl carrier protein: Dfulv_05250; propionyl-CoA/long-chain acyl-CoA carboxylase carboxyl transferase subunit: Dfulv_05305.
- (2R)-O-Phospho-3-sulfolactate <=> (2R)-3-Sulfolactate. (2R)-O-Phospho-3-sulfolactate + H2O <=> (2R)-3-Sulfolactate + Orthophosphate (R05789, EC 3.1.3.71). Catalysed by 2-phosphosulfolactate phosphatase: Dfulv_46735.
- (2R)-3-Sulfolactate <=> 3-Sulfopyruvate. (2R)-3-Sulfolactate + NAD+ <=> 3-Sulfopyruvate + NADH + H+ (R07136, EC 1.1.1.37). Catalysed by malate dehydrogenase: Dfulv_25500.
- D-glycero-beta-D-manno-Heptose 7-phosphate <=> D-glycero-beta-D-manno-Heptose 1,7-bisphosphate. ATP + D-glycero-beta-D-manno-Heptose 7-phosphate <=> ADP + D-glycero-beta-D-manno-Heptose 1,7-bisphosphate (R05646, EC 2.7.1.167). Catalysed by D-glycero-beta-D-manno-heptose-7-phosphate kinase: Dfulv_42025.
- 3-Oxopropanoate <=> Acetyl-CoA. 3-Oxopropanoate + CoA + NAD+ <=> Acetyl-CoA + CO2 + NADH + H+ (R00705, EC 1.2.1.18, 1.2.1.27). Catalysed by malonate-semialdehyde dehydrogenase (acetylating) / methylmalonate-semialdehyde dehydrogenase: Dfulv_11800, Dfulv_14785.
- 3-Oxopropanoate <=> Acetyl-CoA. 3-Oxopropanoate + CoA + NADP+ <=> Acetyl-CoA + CO2 + NADPH + H+ (R00706, EC 1.2.1.18). Catalysed by malonate-semialdehyde dehydrogenase (acetylating) / methylmalonate-semialdehyde dehydrogenase: Dfulv_11800, Dfulv_14785.
- Pantothenate <=> D-4'-Phosphopantothenate. ATP + Pantothenate <=> ADP + D-4'-Phosphopantothenate (R03018, EC 2.7.1.33). Catalysed by type III pantothenate kinase: Dfulv_01315.
- 8-Demethyl-8-(2,3-di-O-methyl-alpha-L-rhamnosyl)tetracenomycin C <=> 8-Demethyl-8-(2,3,4-tri-O-methyl-alpha-L-rhamnosyl)tetracenomycin C. S-Adenosyl-L-methionine + 8-Demethyl-8-(2,3-di-O-methyl-alpha-L-rhamnosyl)tetracenomycin C <=> S-Adenosyl-L-homocysteine + 8-Demethyl-8-(2,3,4-tri-O-methyl-alpha-L-rhamnosyl)tetracenomycin C (R10958, EC 2.1.1.307). Catalysed by 8-demethyl-8-(2,3-dimethoxy-alpha-L-rhamnosyl)tetracenomycin-C 4'-O-methyltransferase: Dfulv_18495.
- D-Galacturonate <=> D-Tagaturonate (R01983, EC 5.3.1.12). Catalysed by glucuronate isomerase: uxaC.
- Acetoacetate <=> (R)-3-Hydroxybutanoate. (R)-3-Hydroxybutanoate + NAD+ <=> Acetoacetate + NADH + H+ (R01361, EC 1.1.1.30). Catalysed by 3-hydroxybutyrate dehydrogenase: Dfulv_37110.
- GTP <=> (8S)-3',8-Cyclo-7,8-dihydroguanosine 5'-triphosphate. GTP + S-Adenosyl-L-methionine + Reduced acceptor <=> (8S)-3',8-Cyclo-7,8-dihydroguanosine 5'-triphosphate + 5'-Deoxyadenosine + L-Methionine + Acceptor (R09394, EC 4.1.99.22). Catalysed by GTP 3',8-cyclase: moaA (Dfulv_48070).
- (8S)-3',8-Cyclo-7,8-dihydroguanosine 5'-triphosphate <=> Precursor Z. (8S)-3',8-Cyclo-7,8-dihydroguanosine 5'-triphosphate + H2O <=> Precursor Z + Diphosphate (R11372, EC 4.6.1.17). Catalysed by cyclic pyranopterin monophosphate synthase: moaC (Dfulv_48150).
- Adenylated molybdopterin <=> Molybdoenzyme molybdenum cofactor. Adenylated molybdopterin + Molybdate <=> Molybdoenzyme molybdenum cofactor + AMP + H2O (R09735, EC 2.10.1.1). Catalysed by molybdopterin molybdotransferase: Dfulv_04690, Dfulv_16240, Dfulv_31100, Dfulv_48135.
- Uracil <=> (Z)-3-Ureidoacrylate peracid. Uracil + Reduced FMN + Oxygen <=> (Z)-3-Ureidoacrylate peracid + FMN (R09936, EC 1.14.99.46). Catalysed by pyrimidine oxygenase: rutA (Dfulv_35240).
- 3-Aminopropanal <=> beta-Alanine. 3-Aminopropanal + NAD+ + H2O <=> beta-Alanine + NADH + H+ (R00904, EC 1.2.1.3). Catalysed by aldehyde dehydrogenase (NAD+): Dfulv_05140, Dfulv_23300, Dfulv_37525.
- L-Aspartate <=> (2S)-2-Nitrobutanedioate. L-Aspartate + 3 NADPH + 3 H+ + 3 Oxygen <=> (2S)-2-Nitrobutanedioate + 3 NADP+ + 4 H2O (R12907, EC 1.14.13.248). Catalysed by L-aspartate N-monooxygenase (nitrosuccinate-forming): Dfulv_23925.
- (2S)-2-Nitrobutanedioate <=> Nitrite. (2S)-2-Nitrobutanedioate <=> Fumarate + Nitrite (R12947, EC 4.3.99.5). Catalysed by nitrosuccinate lyase: pcaB (Dfulv_23920).
- 8-Amino-7-(carboxyamino)nonanoate <=> Dethiobiotin. 8-Amino-7-(carboxyamino)nonanoate + ATP <=> Dethiobiotin + ADP + Orthophosphate (R12934, EC 6.3.3.3). Catalysed by dethiobiotin synthetase: bioD.
- D-Glucose 1-phosphate <=> CDP-glucose. CTP + D-Glucose 1-phosphate <=> Diphosphate + CDP-glucose (R00956, EC 2.7.7.33). Catalysed by glucose-1-phosphate cytidylyltransferase: Dfulv_07005.
- CDP-3,6-dideoxy-D-glucose <=> CDP-3,6-dideoxy-D-mannose (R04266, EC 5.1.3.10). Catalysed by CDP-paratose 2-epimerase: Dfulv_00335.
- UDP-N-acetyl-alpha-D-glucosamine <=> UDP-N-acetyl-2-amino-2-deoxy-D-glucuronate. UDP-N-acetyl-alpha-D-glucosamine + 2 NAD+ + H2O <=> UDP-N-acetyl-2-amino-2-deoxy-D-glucuronate + 2 NADH + 2 H+ (R00421, EC 1.1.1.136). Catalysed by UDP-N-acetyl-D-glucosamine dehydrogenase: Dfulv_03040.
- 1D-myo-Inositol 3-phosphate <=> myo-Inositol. 1D-myo-Inositol 3-phosphate + H2O <=> myo-Inositol + Orthophosphate (R01187, EC 3.1.3.25). Catalysed by myo-inositol-1(or 4)-monophosphatase: Dfulv_08635, Dfulv_28130, Dfulv_31315.
- N4-Acetylaminobutanal <=> 4-Acetamidobutanoate. N4-Acetylaminobutanal + NAD+ + H2O <=> 4-Acetamidobutanoate + NADH + H+ (R05050, EC 1.2.1.3). Catalysed by aldehyde dehydrogenase (NAD+): Dfulv_05140, Dfulv_23300, Dfulv_37525.
- L-Arginine <=> Guanidinoacetate. L-Arginine + Glycine <=> L-Ornithine + Guanidinoacetate (R00565, EC 2.1.4.1). Catalysed by glycine amidinotransferase: Dfulv_34140.
- 2-Oxo-2,3-dihydrofuran-5-acetate <=> 3-Oxoadipate. 2-Oxo-2,3-dihydrofuran-5-acetate + H2O <=> 3-Oxoadipate (R02991, EC 3.1.1.24). Catalysed by 3-oxoadipate enol-lactonase: pcaD (Dfulv_18150).
- 1-Acyl-sn-glycerol 3-phosphate <=> Phosphatidate. Phosphatidate + CoA <=> 1-Acyl-sn-glycerol 3-phosphate + Acyl-CoA (R02241, EC 2.3.1.51). Catalysed by 1-acyl-sn-glycerol-3-phosphate acyltransferase: Dfulv_39385, Dfulv_42170.
- 1,2-Diacyl-sn-glycerol <=> Triacylglycerol. Triacylglycerol + CoA <=> 1,2-Diacyl-sn-glycerol + Acyl-CoA (R02251, EC 2.3.1.20). Catalysed by wax synthase / diacylglycerol O-acyltransferase: Dfulv_12945.
- 2,5-Dioxopentanoate <=> 2-Oxoglutarate. 2,5-Dioxopentanoate + NADP+ + H2O <=> 2-Oxoglutarate + NADPH + H+ (R00264, EC 1.2.1.3). Catalysed by aldehyde dehydrogenase (NAD+): Dfulv_05140, Dfulv_23300, Dfulv_37525.
- dTDP-4-oxo-6-deoxy-D-glucose <=> dTDP-4-amino-4,6-dideoxy-D-galactose. dTDP-4-amino-4,6-dideoxy-D-galactose + 2-Oxoglutarate <=> dTDP-4-oxo-6-deoxy-D-glucose + L-Glutamate (R04438, EC 2.6.1.59). Catalysed by dTDP-4-amino-4,6-dideoxygalactose transaminase: rffA (Dfulv_46785).
- Prephenate <=> 3-(4-Hydroxyphenyl)pyruvate. Prephenate + NAD+ <=> 3-(4-Hydroxyphenyl)pyruvate + CO2 + NADH + H+ (R01728, EC 1.3.1.12). Catalysed by prephenate dehydrogenase: Dfulv_45915.
- 1-Acylglycerol <=> Glycerol. 1-Acylglycerol + H2O <=> Glycerol + Fatty acid (R01351, EC 3.1.1.23). Catalysed by acylglycerol lipase: Dfulv_25640.
- Phosphatidate <=> CDP-diacylglycerol. CTP + Phosphatidate <=> Diphosphate + CDP-diacylglycerol (R01799, EC 2.7.7.41). Catalysed by phosphatidate cytidylyltransferase: Dfulv_07885.
- L-Arogenate <=> L-Phenylalanine. L-Arogenate <=> L-Phenylalanine + H2O + CO2 (R00691, EC 4.2.1.51). Catalysed by prephenate dehydratase: pheA.
- L-Glutamate 5-semialdehyde <=> L-Glutamate. L-Glutamate 5-semialdehyde + NADP+ + H2O <=> L-Glutamate + NADPH + H+ (R13148, EC 1.2.1.88). Catalysed by 1-pyrroline-5-carboxylate dehydrogenase: pruA (Dfulv_20935), pruA (Dfulv_34635), pruA (Dfulv_43030).
- O-Acetyl-L-serine + Hydrogen sulfide <=> L-Cysteine. O-Acetyl-L-serine + Hydrogen sulfide <=> L-Cysteine + Acetate (R00897, EC 2.5.1.47). Catalysed by cysteine synthase: Dfulv_36275.
- Sphingosine 1-phosphate <=> Ethanolamine phosphate. Sphingosine 1-phosphate <=> Ethanolamine phosphate + Hexadecenal (R06516, EC 4.1.2.27). Catalysed by sphinganine-1-phosphate aldolase: Dfulv_44620.
- Betaine aldehyde <=> Betaine. Betaine aldehyde + NAD+ + H2O <=> Betaine + NADH + 2 H+ (R02565, EC 1.2.1.8). Catalysed by betaine-aldehyde dehydrogenase: Dfulv_43215.
- Betaine aldehyde <=> Betaine. Betaine aldehyde + NADP+ + H2O <=> Betaine + NADPH + 2 H+ (R02566, EC 1.2.1.8). Catalysed by betaine-aldehyde dehydrogenase: Dfulv_43215.
- Nitrite <=> Ammonia. Ammonia + 3 NAD+ + 2 H2O <=> Nitrite + 3 NADH + 3 H+ (R00787, EC 1.7.1.15, 1.7.1.4). Catalysed by nitrite reductase (NADH) large subunit: nirB (Dfulv_44200); nitrite reductase (NADH) small subunit: Dfulv_19935, nirD (Dfulv_44205); nitrite reductase [NAD(P)H] large subunit: nirB (Dfulv_19930).
- Nitrite <=> Ammonia. Ammonia + 3 NADP+ + 2 H2O <=> Nitrite + 3 NADPH + 3 H+ (R00789, EC 1.7.1.4). Catalysed by nitrite reductase [NAD(P)H] large subunit: nirB.
- D-Arginine <=> 5-Guanidino-2-oxopentanoate. D-Arginine + Acceptor + H2O <=> 5-Guanidino-2-oxopentanoate + Ammonia + Reduced acceptor (R11018, EC 1.4.99.6). Catalysed by D-arginine dehydrogenase: Dfulv_42030.
- UDP-N-acetyl-alpha-D-glucosamine <=> UDP-N-acetyl-D-mannosamine (R00420, EC 5.1.3.14). Catalysed by UDP-N-acetylglucosamine 2-epimerase (non-hydrolysing): wecB (Dfulv_10690).
- Hexadecanoic acid <=> Palmitoyl-CoA. ATP + Hexadecanoic acid + CoA <=> AMP + Palmitoyl-CoA + Diphosphate (R01280, EC 6.2.1.3). Catalysed by long-chain-fatty-acid---CoA ligase: Dfulv_04230, Dfulv_38745, Dfulv_39425.
- Ubiquinone + NADH + H+ => Ubiquinol + NAD+. Ubiquinone + NADH + H+ + 4 H+ <=> Ubiquinol + NAD+ + 4 H+ (R11945, EC 7.1.1.2). Catalysed by NADH-quinone oxidoreductase subunit A: Dfulv_01005, Dfulv_04375; NADH-quinone oxidoreductase subunit B: Dfulv_01010, Dfulv_44635; NADH-quinone oxidoreductase subunit C: Dfulv_01015, Dfulv_44630; NADH-quinone oxidoreductase subunit D: Dfulv_01020, Dfulv_03715; NADH-quinone oxidoreductase subunit E: nuoE (Dfulv_01025); NADH-quinone oxidoreductase subunit F: nuoF (Dfulv_01030); NADH-quinone oxidoreductase subunit G: Dfulv_01035; NADH-quinone oxidoreductase subunit H: nuoH (Dfulv_01040), nuoH (Dfulv_31615), nuoH (Dfulv_44625); NADH-quinone oxidoreductase subunit I: Dfulv_44525; NADH-quinone oxidoreductase subunit J: Dfulv_01050, Dfulv_44530; NADH-quinone oxidoreductase subunit K: nuoK (Dfulv_01055), nuoK (Dfulv_44535); NADH-quinone oxidoreductase subunit L: nuoL (Dfulv_01060), Dfulv_44540; NADH-quinone oxidoreductase subunit M: Dfulv_01065, Dfulv_44545; NADH-quinone oxidoreductase subunit N: nuoN (Dfulv_01070), Dfulv_44550.
- D-Ribose 5-phosphate <=> 5-Phospho-alpha-D-ribose 1-diphosphate. ATP + D-Ribose 5-phosphate <=> AMP + 5-Phospho-alpha-D-ribose 1-diphosphate (R01049, EC 2.7.6.1). Catalysed by ribose-phosphate pyrophosphokinase: Dfulv_04940, Dfulv_25595.
- D-Ribose 5-phosphate + D-Glyceraldehyde 3-phosphate + L-Glutamine <=> Pyridoxal phosphate. D-Ribose 5-phosphate + D-Glyceraldehyde 3-phosphate + L-Glutamine <=> Pyridoxal phosphate + L-Glutamate + 3 H2O + Orthophosphate (R10089, EC 4.3.3.6). Catalysed by pyridoxal 5'-phosphate synthase pdxS subunit: pdxS (Dfulv_37210); pyridoxal 5'-phosphate synthase pdxT subunit: pdxT (Dfulv_37205).
- 2-Oxoadipate <=> Glutaryl-CoA. 2-Oxoadipate + CoA + NAD+ <=> Glutaryl-CoA + CO2 + NADH + H+ (R01933, EC 1.2.1.-). Catalysed by dihydrolipoyl dehydrogenase: lpdA; 2-oxoglutarate dehydrogenase E2 component (dihydrolipoamide succinyltransferase): Dfulv_34270.
- Cadaverine <=> N-Hydroxycadaverine. Cadaverine + FADH2 + Oxygen <=> N-Hydroxycadaverine + FAD + H2O (R13598, EC 1.14.13.-). Catalysed by putrescine/cadaverine/1,3-diaminopropane N-hydroxylase: Dfulv_43390.
- Malonyl-[acyl-carrier protein] + Hexadecanoyl-[acp] <=> 3-Oxostearoyl-[acp]. Hexadecanoyl-[acp] + Malonyl-[acyl-carrier protein] <=> 3-Oxostearoyl-[acp] + Acyl-carrier protein + CO2 (R07762, EC 2.3.1.179). Catalysed by 3-oxoacyl-[acyl-carrier-protein] synthase II: Dfulv_12460, Dfulv_12470, fabF.
- 3-Oxostearoyl-[acp] <=> (3R)-3-Hydroxyoctadecanoyl-[acyl-carrier protein]. 3-Oxostearoyl-[acp] + NADPH + H+ <=> (3R)-3-Hydroxyoctadecanoyl-[acyl-carrier protein] + NADP+ (R07763, EC 1.1.1.100). Catalysed by 3-oxoacyl-[acyl-carrier protein] reductase: Dfulv_04495, fabG, Dfulv_09750, Dfulv_14670, Dfulv_15410, Dfulv_18350, Dfulv_18415, Dfulv_25835, Dfulv_31925, Dfulv_31975, Dfulv_35175, Dfulv_46770, Dfulv_46815.
- Retinol <=> Retinal. Retinol + NAD+ <=> Retinal + NADH + H+ (R02124, EC 1.1.1.1). Catalysed by S-(hydroxymethyl)glutathione dehydrogenase / alcohol dehydrogenase: Dfulv_37530; alcohol dehydrogenase, propanol-preferring: Dfulv_27150.
- CoA <=> Acyl-carrier protein. CoA + Apo-[acyl-carrier protein] <=> Adenosine 3',5'-bisphosphate + Acyl-carrier protein (R01625, EC 2.7.8.7). Catalysed by holo-[acyl-carrier protein] synthase: Dfulv_44160; enterobactin synthetase component D / holo-[acyl-carrier protein] synthase: Dfulv_28950.
- Hexadecanoyl-[acp] <=> Hexadecenoyl-[acyl-carrier protein]. Hexadecanoyl-[acp] + 2 Reduced ferredoxin + Oxygen + 2 H+ <=> Hexadecenoyl-[acyl-carrier protein] + 2 Oxidized ferredoxin + 2 H2O (R08161, EC 1.14.19.2). Catalysed by acyl-[acyl-carrier protein] desaturase: Dfulv_24810.
- Acetoacetyl-CoA <=> Acetoacetate. Succinyl-CoA + Acetoacetate <=> Succinate + Acetoacetyl-CoA (R00410, EC 2.8.3.5). Catalysed by 3-oxoacid CoA-transferase subunit A: Dfulv_15985; 3-oxoacid CoA-transferase subunit B: Dfulv_15990.
- Acetoacetyl-CoA <=> Acetoacetate. ATP + Acetoacetate + CoA <=> AMP + Diphosphate + Acetoacetyl-CoA (R01357, EC 6.2.1.16). Catalysed by acetoacetyl-CoA synthetase: Dfulv_43345.
- Acetoacetyl-CoA <=> (S)-3-Hydroxybutanoyl-CoA. (S)-3-Hydroxybutanoyl-CoA + NADP+ <=> Acetoacetyl-CoA + NADPH + H+ (R01976, EC 1.1.1.157). Catalysed by 3-hydroxybutyryl-CoA dehydrogenase: Dfulv_06835, Dfulv_06920, Dfulv_14650.
- (S)-3-Hydroxybutanoyl-CoA <=> (R)-3-Hydroxybutanoyl-CoA (R03276, EC 5.1.2.3). Catalysed by 3-hydroxyacyl-CoA dehydrogenase / enoyl-CoA hydratase / 3-hydroxybutyryl-CoA epimerase: Dfulv_25065.
- Butanoyl-CoA <=> Crotonoyl-CoA. Butanoyl-CoA + NADP+ <=> Crotonoyl-CoA + NADPH + H+ (R09738, EC 1.3.1.86). Catalysed by crotonyl-CoA reductase: ccrA (Dfulv_07030).
- Crotonoyl-CoA <=> Butanoyl-CoA. Butanoyl-CoA + NAD+ <=> Crotonoyl-CoA + NADH + H+ (R01171, EC 1.3.1.44). Catalysed by enoyl-[acyl-carrier protein] reductase / trans-2-enoyl-CoA reductase (NAD+): fabV.
- 3-Oxopropanoate <=> beta-Alanine. beta-Alanine + 2-Oxoglutarate <=> 3-Oxopropanoate + L-Glutamate (R00908, EC 2.6.1.19, 2.6.1.55). Catalysed by 4-aminobutyrate aminotransferase: Dfulv_10010, Dfulv_16005; 4-aminobutyrate aminotransferase / (S)-3-amino-2-methylpropionate transaminase / 5-aminovalerate transaminase: gabT; taurine---2-oxoglutarate transaminase: Dfulv_11815, Dfulv_14790, Dfulv_32265.
- Propanoyl-CoA <=> Propanoyl phosphate. Propanoyl-CoA + Orthophosphate <=> Propanoyl phosphate + CoA (R00921, EC 2.3.1.8). Catalysed by phosphate acetyltransferase: pta.
- Propanoyl-CoA <=> 2-Methylacetoacetyl-CoA. Propanoyl-CoA + Acetyl-CoA <=> CoA + 2-Methylacetoacetyl-CoA (R00927, EC 2.3.1.16). Catalysed by acetyl-CoA acyltransferase: Dfulv_15815, Dfulv_25895, Dfulv_08785.
- Propanoyl-CoA <=> Enzyme N6-(S-propyldihydrolipoyl)lysine. Propanoyl-CoA + Enzyme N6-(dihydrolipoyl)lysine <=> CoA + Enzyme N6-(S-propyldihydrolipoyl)lysine (R10998, EC 2.3.1.168). Catalysed by 2-oxoisovalerate dehydrogenase E2 component (dihydrolipoyl transacylase): Dfulv_00565, Dfulv_21010.
- 2,5-Dichloro-4-oxohex-2-enedioate <=> 2,5-Dichloro-carboxymethylenebut-2-en-4-olide. 2,5-Dichloro-carboxymethylenebut-2-en-4-olide + H2O <=> 2,5-Dichloro-4-oxohex-2-enedioate (R06835, EC 3.1.1.45). Catalysed by carboxymethylenebutenolidase: Dfulv_37945.
- L-Glutamate <=> L-Glutamine. L-Glutamine + H2O <=> L-Glutamate + Ammonia (R00256, EC 3.5.1.2, 6.3.5.5). Catalysed by carbamoyl-phosphate synthase large subunit: carB; carbamoyl-phosphate synthase small subunit: carA; phosphoribosylformylglycinamidine synthase subunit PurQ / glutaminase: purQ.
- 2-Oxoglutarate <=> L-Glutamate. 2 L-Glutamate + NADP+ <=> L-Glutamine + 2-Oxoglutarate + NADPH + H+ (R00114, EC 1.4.1.13). Catalysed by glutamate synthase (NADPH) large chain: gltB; glutamate synthase (NADPH) small chain: Dfulv_09060, Dfulv_33215.
- L-Glutamate <=> (S)-1-Pyrroline-5-carboxylate. (S)-1-Pyrroline-5-carboxylate + NAD+ + 2 H2O <=> L-Glutamate + NADH + H+ (R00707, EC 1.2.1.88). Catalysed by 1-pyrroline-5-carboxylate dehydrogenase: pruA.
- 2-Oxoglutarate <=> L-Glutamate. L-Glutamate + NAD+ + H2O <=> 2-Oxoglutarate + Ammonia + NADH + H+ (R00243, EC 1.4.1.2). Catalysed by glutamate dehydrogenase: Dfulv_07105, Dfulv_16025.
- Glycine + 2-Oxoglutarate <=> Glyoxylate + L-Glutamate. Glycine + H2O + Oxygen <=> Glyoxylate + Ammonia + Hydrogen peroxide (R00366, EC 1.4.3.3). Catalysed by D-amino-acid oxidase: Dfulv_00805, Dfulv_07435.
- (4R)-4-Hydroxy-2-oxoglutarate <=> L-erythro-4-Hydroxyglutamate. L-erythro-4-Hydroxyglutamate + 2-Oxoglutarate <=> (4R)-4-Hydroxy-2-oxoglutarate + L-Glutamate (R05052, EC 2.6.1.1). Catalysed by aspartate aminotransferase: Dfulv_32930, Dfulv_34685.
- L-erythro-4-Hydroxyglutamate <=> L-1-Pyrroline-3-hydroxy-5-carboxylate. L-1-Pyrroline-3-hydroxy-5-carboxylate + NAD+ + 2 H2O <=> L-erythro-4-Hydroxyglutamate + NADH + H+ (R04444, EC 1.2.1.88). Catalysed by 1-pyrroline-5-carboxylate dehydrogenase: pruA.
- L-erythro-4-Hydroxyglutamate <=> L-1-Pyrroline-3-hydroxy-5-carboxylate. L-1-Pyrroline-3-hydroxy-5-carboxylate + NADP+ + 2 H2O <=> L-erythro-4-Hydroxyglutamate + NADPH + H+ (R04445, EC 1.2.1.88). Catalysed by 1-pyrroline-5-carboxylate dehydrogenase: pruA.
- L-erythro-4-Hydroxyglutamate <=> L-4-Hydroxyglutamate semialdehyde. L-erythro-4-Hydroxyglutamate + NADH + H+ <=> L-4-Hydroxyglutamate semialdehyde + NAD+ + H2O (R05051, EC 1.2.1.88). Catalysed by 1-pyrroline-5-carboxylate dehydrogenase: pruA.
- Glyoxylate <=> Glycolate. Glycolate + Acceptor <=> Glyoxylate + Reduced acceptor (R00476, EC 1.1.99.14). Catalysed by glycolate dehydrogenase FAD-linked subunit: Dfulv_03345, Dfulv_11120, Dfulv_27525; glycolate dehydrogenase iron-sulfur subunit: Dfulv_11110.
- Hydroxypyruvate <=> 2-Hydroxy-3-oxopropanoate (R01394, EC 5.3.1.22). Catalysed by hydroxypyruvate isomerase: Dfulv_15345.
- Glycine <=> L-Threonine. L-Threonine <=> Glycine + Acetaldehyde (R00751, EC 4.1.2.48). Catalysed by threonine aldolase: Dfulv_39245.
- L-Aspartate <=> D-Aspartate (R00491, EC 5.1.1.13). Catalysed by aspartate racemase: Dfulv_29150.
- Pyruvate <=> (S)-Lactate. (S)-Lactate + 2 Ferricytochrome c <=> Pyruvate + 2 Ferrocytochrome c + 2 H+ (R00196, EC 1.1.2.3). Catalysed by L-lactate dehydrogenase (cytochrome): Dfulv_15265, Dfulv_33720.
- Acetate <=> Acetyl adenylate. ATP + Acetate <=> Diphosphate + Acetyl adenylate (R00316, EC 6.2.1.1). Catalysed by acetyl-CoA synthetase: acs.
- Acetyl adenylate <=> Acetyl-CoA. Acetyl adenylate + CoA <=> AMP + Acetyl-CoA (R00236, EC 6.2.1.1). Catalysed by acetyl-CoA synthetase: acs.
- Acetaldehyde <=> Acetate. Acetaldehyde + NAD+ + H2O <=> Acetate + NADH + H+ (R00710, EC 1.2.1.3). Catalysed by aldehyde dehydrogenase (NAD+): Dfulv_05140, Dfulv_23300, Dfulv_37525.
- (S)-Lactate <=> (R)-Lactate (R01450, EC 5.1.2.1). Catalysed by lactate racemase: larA (Dfulv_21185).
- Acetyl phosphate <=> Acetate. Acetyl phosphate + H2O <=> Acetate + Orthophosphate (R00317, EC 3.6.1.7). Catalysed by acylphosphatase: Dfulv_29550.
- Pyruvate <=> Acetyl-CoA. Acetyl-CoA + Formate <=> CoA + Pyruvate (R00212, EC 2.3.1.54). Catalysed by formate C-acetyltransferase: pflB (Dfulv_28185).
- Pyruvate <=> (R)-Lactate. (R)-Lactate + Acceptor <=> Pyruvate + Reduced acceptor (R00297, EC 1.1.99.6). Catalysed by D-lactate dehydrogenase: Dfulv_21100.
- Pyruvate <=> L-Cysteine. L-Cysteine + H2O <=> Hydrogen sulfide + Pyruvate + Ammonia (R00782, EC 4.4.1.1). Catalysed by cystathionine gamma-lyase: Dfulv_07545, Dfulv_25735.
- L-Cystine <=> Thiocysteine. L-Cystine + H2O <=> Pyruvate + Ammonia + Thiocysteine (R02408, EC 4.4.1.1). Catalysed by cystathionine gamma-lyase: Dfulv_07545, Dfulv_25735.
- L-Cysteate <=> 3-Sulfopyruvate. L-Cysteate + 2-Oxoglutarate <=> 3-Sulfopyruvate + L-Glutamate (R02433, EC 2.6.1.1). Catalysed by aspartate aminotransferase: Dfulv_32930, Dfulv_34685.
- D-Alanine <=> D-Alanyl-D-alanine. ATP + 2 D-Alanine <=> ADP + Orthophosphate + D-Alanyl-D-alanine (R01150, EC 6.3.2.4). Catalysed by D-alanine-D-alanine ligase: Dfulv_07550, Dfulv_38055.
- Pyruvate <=> Mercaptopyruvate. Mercaptopyruvate + Thioredoxin <=> Hydrogen sulfide + Pyruvate + Thioredoxin disulfide (R03105, EC 2.8.1.2). Catalysed by thiosulfate/3-mercaptopyruvate sulfurtransferase: Dfulv_00195, Dfulv_03910, Dfulv_08530, Dfulv_21570, Dfulv_21915, Dfulv_27570.
- D-Cysteine <=> Pyruvate. D-Cysteine + H2O <=> Hydrogen sulfide + Ammonia + Pyruvate (R01874, EC 4.4.1.15). Catalysed by D-cysteine desulfhydrase: Dfulv_26830.
- Pyruvate <=> Acetate. Pyruvate + Ubiquinone + H2O <=> Acetate + Ubiquinol + CO2 (R03145, EC 1.2.5.1). Catalysed by pyruvate dehydrogenase (quinone): Dfulv_11140, Dfulv_23485.
- 3-Sulfinylpyruvate <=> 3-Sulfino-L-alanine. 3-Sulfino-L-alanine + 2-Oxoglutarate <=> 3-Sulfinylpyruvate + L-Glutamate (R02619, EC 2.6.1.1). Catalysed by aspartate aminotransferase: Dfulv_32930, Dfulv_34685.
- L-Cysteine + [Enzyme]-cysteine <=> [Enzyme]-S-sulfanylcysteine. [Enzyme]-cysteine + L-Cysteine <=> [Enzyme]-S-sulfanylcysteine + L-Alanine (R07460, EC 2.8.1.7). Catalysed by cysteine desulfurase: Dfulv_07220, Dfulv_39575.
- Taurine <=> Sulfoacetaldehyde. Taurine + 2-Oxoglutarate <=> Sulfoacetaldehyde + L-Glutamate (R01684, EC 2.6.1.55). Catalysed by taurine---2-oxoglutarate transaminase: Dfulv_11815, Dfulv_14790, Dfulv_32265.
- Mercaptopyruvate <=> L-Cysteine. L-Cysteine + 2-Oxoglutarate <=> Mercaptopyruvate + Glutamate (R00896, EC 2.6.1.1). Catalysed by aspartate aminotransferase: Dfulv_32930, Dfulv_34685.
- Phosphoenolpyruvate <=> Pyruvate. Nucleoside triphosphate + Pyruvate <=> NDP + Phosphoenolpyruvate (R02320, EC 2.7.1.40). Catalysed by pyruvate kinase: pyk.
- Phosphoenolpyruvate <=> Enolpyruvoyl-2-diphospho-5'-guanosine. Phosphoenolpyruvate + GTP <=> Enolpyruvoyl-2-diphospho-5'-guanosine + Diphosphate (R12646, EC 2.7.7.105). Catalysed by 2-phospho-L-lactate/phosphoenolpyruvate guanylyltransferase: cofC.
- Enolpyruvoyl-2-diphospho-5'-guanosine <=> Dehydro coenzyme F420-0. Enolpyruvoyl-2-diphospho-5'-guanosine + 7,8-Didemethyl-8-hydroxy-5-deazariboflavin <=> GMP + Dehydro coenzyme F420-0 (R12648, EC 2.7.8.28). Catalysed by LPPG:FO 2-phospho-L-lactate transferase: cofD.
- Dehydro coenzyme F420-0 <=> Coenzyme F420-0. Coenzyme F420-0 + FMN <=> Dehydro coenzyme F420-0 + Reduced FMN (R12720, EC 1.3.8.17). Catalysed by dehydro coenzyme F420 reductase / coenzyme F420-0:L-glutamate ligase / coenzyme F420-1:gamma-L-glutamate ligase: Dfulv_43315.
- Oxaloacetate <=> L-Aspartate. L-Aspartate + H2O + Oxygen <=> Oxaloacetate + Ammonia + Hydrogen peroxide (R00357, EC 1.4.3.16). Catalysed by L-aspartate oxidase: Dfulv_01300, Dfulv_14635.
- 2-Oxoglutarate <=> Succinyl-CoA. 2-Oxoglutarate + CoA + NAD+ <=> Succinyl-CoA + CO2 + NADH + H+ (R08549, EC 1.2.1.105). Catalysed by dihydrolipoyl dehydrogenase: lpdA; 2-oxoglutarate dehydrogenase E2 component (dihydrolipoamide succinyltransferase): Dfulv_34270; multifunctional 2-oxoglutarate metabolism enzyme: Dfulv_06000.
- D-Glutamate <=> D-Glutamine. D-Glutamine + H2O <=> D-Glutamate + Ammonia (R01579, EC 3.5.1.2). Catalysed by phosphoribosylformylglycinamidine synthase subunit PurQ / glutaminase: purQ.
- (3S)-Citramalyl-CoA <=> Itaconyl-CoA. (3S)-Citramalyl-CoA <=> Itaconyl-CoA + H2O (R02491, EC 4.2.1.56). Catalysed by itaconyl-CoA hydratase: Dfulv_32600, Dfulv_34310.
